One subsystem of HOT1A3_carveme_annotations_gapfill_model_SEED_model (wosnat/HOT1A3-model), a genome-scale metabolic model of an organism or community that the file does not name: 8 reactions and 17 genes.
The model file names no subsystems; reactions are grouped by the subsystem or pathway that their identifiers have in BiGG, VMH, KEGG or MetaCyc, so a group may be only a fragment of its pathway.

1. ATP propanoate phosphotransferase, EC 2.7.2.1, 2.7.2.15
   ATP + Propionate <=> ADP + Propionyl phosphate  (cytosol_0)
   Genes: ACZ81_RS07130

2. propanoyl CoA phosphate propanoyltransferase, EC 2.3.1.-, 2.3.1.222, 2.3.1.8
   Phosphate + Propionyl-CoA <=> CoA + Propionyl phosphate  (cytosol_0)
   Genes: ACZ81_RS07135

3. 2S 3R 3 hydroxybutane 1 2 3 tricarboxylate pyruvate lyase succinate forming, EC 4.1.3.30
   Methylisocitrate <=> Pyruvate + Succinate  (cytosol_0)
   Genes: ACZ81_RS15290

4. glycerone phosphate phosphate lyase methylglyoxal forming, EC 4.2.3.3
   Glycerone-phosphate => Phosphate + 2-Oxopropanal  (cytosol_0)
   Genes: ACZ81_RS02065 or ACZ81_RS09425

5. aldose reductase (methylglyoxal), EC 1.1.1.-
   NADPH + H+ + 2-Oxopropanal <=> NADP + Acetol  (cytosol_0)
   Genes: ACZ81_RS16865 or ACZ81_RS05660 or ACZ81_RS13285 or ACZ81_RS06945 or ACZ81_RS10715 or ACZ81_RS07295 or ACZ81_RS03590

6. Propanoate:CoA ligase (ADP-forming), EC 6.2.1.13
   ATP + CoA + Propionate => ADP + Phosphate + Propionyl-CoA  (cytosol_0)
   Genes: ACZ81_RS16850

7. propanoyl CoA oxaloacetate C propanoyltransferase thioester hydrolysing 1 carboxyethyl forming, EC 2.3.3.5, 4.1.3.31
   H2O + Oxaloacetate + Propionyl-CoA => CoA + H+ + 2-Methylcitrate  (cytosol_0)
   Genes: ACZ81_RS15295

8. (2S,3R)-3-Hydroxybutane-1,2,3-tricarboxylate hydro-lyase, EC 4.2.1.99
   Methylisocitrate <=> H2O + cis-2-Methylaconitate  (cytosol_0)
   Genes: ACZ81_RS01640 or ACZ81_RS15300 or ACZ81_RS03455

Subsystem: Propanoate metabolism